Biosynthesis of ansamycins in Staphylococcus aureus (strain JKD6159)
Subsystem of Path2Models BMID000000142408, a genome-scale metabolic model of Staphylococcus aureus (strain JKD6159). It holds 1 reaction and 1 gene.
The model assigns no subsystems; reactions are grouped by the KEGG pathway of their KEGG reaction, so a group may be only a fragment of its pathway. Arrows are two-way because the pipeline did not curate directions.

1. sedoheptulose-7-phosphate:D-glyceraldehyde-3-phosphate glycolaldehydetransferase, EC 2.2.1.-, 2.2.1.1
   sedoheptulose 7-phosphate(2-) + 1-deoxy-1-imino-D-erythrose 4-phosphate <-> 3-amino-3-deoxy-D-fructose 6-phosphate + D-ribose 5-phosphate  (intracellular)
   Genes: SAA6159_01209
   KEGG R06590